bin5.mdl (vicru93/Community-scale-metabolic-modelling-in-AD): Fatty acid elongation
Organism: an organism or community that the file does not name
7 reactions and 1 gene.
The model file names no subsystems; reactions are grouped by the subsystem or pathway that their identifiers have in BiGG, VMH, KEGG or MetaCyc, so a group may be only a fragment of its pathway.

1. Hexanoyl-CoA:acetyl-CoA C-acyltransferase (rxn03248_c0), EC 2.3.1.16
   CoA + 3-Oxooctanoyl-CoA -> Acetyl-CoA + Hexanoyl-CoA  (cytosol)
   Genes: bin5.fa_assembly.RAST.CDS.10

2. butanoyl-CoA:acetyl-CoA C-butanoyltransferase (rxn00874_c0), EC 2.3.1.9, 2.3.1.16
   Acetyl-CoA + Butyryl-CoA <-> CoA + 3-Oxohexanoyl-CoA  (cytosol)
   Genes: bin5.fa_assembly.RAST.CDS.10 or bin5.fa_assembly.RAST.CDS.10

3. Octanoyl-CoA:acetyl-CoA C-acyltransferase (rxn02680_c0), EC 2.3.1.16
   CoA + 3-Oxodecanoyl-CoA -> Acetyl-CoA + Octanoyl-CoA  (cytosol)
   Genes: bin5.fa_assembly.RAST.CDS.10

4. myristoyl-CoA:acetylCoA C-myristoyltransferase (rxn02804_c0), EC 2.3.1.155, 2.3.1.16
   CoA + 3-Oxopalmitoyl-CoA -> Acetyl-CoA + Myristoyl-CoA  (cytosol)
   Genes: bin5.fa_assembly.RAST.CDS.10

5. Decanoyl-CoA:acetyl-CoA C-acyltransferase (rxn03243_c0), EC 2.3.1.16
   CoA + 3-Oxododecanoyl-CoA -> Acetyl-CoA + Decanoyl-CoA  (cytosol)
   Genes: bin5.fa_assembly.RAST.CDS.10

6. Lauroyl-CoA:acetyl-CoA C-acyltransferase (rxn06510_c0), EC 2.3.1.16
   CoA + 3-Oxotetradecanoyl-CoA -> Acetyl-CoA + Lauroyl-CoA  (cytosol)
   Genes: bin5.fa_assembly.RAST.CDS.10

7. fatty-acyl-CoA synthase (n-C18:0CoA) (rxn09427_c0)
   2 NADPH + 3 H+ + Malonyl-CoA + Palmitoyl-CoA -> strcoa + H2O + 2 NADP + CoA + CO2  (cytosol)